One subsystem of AGORA2 Klebsiella pneumoniae subsp pneumoniae ST258 K26BO, a genome-scale metabolic model of Klebsiella pneumoniae subsp pneumoniae ST258 K26BO, version 2.01: 25 reactions and 49 genes.
Reactions are grouped by the subsystem they have in other AGORA2 strains.

1. aconitase (half-reaction A, Citrate hydro-lyase), EC 4.2.1.3
   Citrate <-> cis-Aconitate + Water  (cytoplasm)
   Genes: BN426_RS16720 or (BN426_RS24720 and unknown gene)

2. aconitase (half-reaction B, Isocitrate hydro-lyase), EC 4.2.1.3
   cis-Aconitate + Water <-> Isocitrate  (cytoplasm)
   Genes: BN426_RS16720 or (BN426_RS24720 and unknown gene)

3. isocitrate dehydrogenase NAD irreversible
   Isocitrate + Nicotinamide adenine dinucleotide -> 2-Oxoglutarate + Carbon dioxide + Nicotinamide adenine dinucleotide - reduced  (cytoplasm)

4. isocitrate dehydrogenase (NADP), EC 1.1.1.42
   Isocitrate + Nicotinamide adenine dinucleotide phosphate <-> 2-Oxoglutarate + Carbon dioxide + Nicotinamide adenine dinucleotide phosphate - reduced  (cytoplasm)

5. 2-oxoglutarate dehydrogenase, EC 1.2.4.2
   2-Oxoglutarate + proton + Thiamine diphosphate -> 3-Carboxy-1-hydroxypropyl-ThPP + Carbon dioxide  (cytoplasm)
   Genes: BN426_RS03595

6. 3-Carboxy-1-hydroxypropyl-ThPP:lipoamide, EC 1.2.4.2
   3-Carboxy-1-hydroxypropyl-ThPP + lipoamide <-> S-Succinyldihydrolipoamide + Thiamine diphosphate  (cytoplasm)
   Genes: BN426_RS03595

7. Isocitrate lyase, EC 4.1.3.1
   Isocitrate -> glyoxylate + Succinate  (cytoplasm)
   Genes: BN426_RS07145 or WP_002884570.1 or WP_029497456.1

8. succinate dehydrogenase, EC 1.3.5.2
   Flavin adenine dinucleotide oxidized + Succinate <-> Flavin adenine dinucleotide reduced + Fumarate  (cytoplasm)
   Genes: BN426_RS28090 or BN426_RS03610 or (unknown gene and (BN426_RS03605 or WP_002894951.1 or BN426_RS21430) and (BN426_RS03600 or BN426_RS21435)) or WP_002885526.1 or BN426_RS21445 or BN426_RS25125 or WP_004152023.1 or WP_002885530.1 or BN426_RS21440

9. fumarate reductase, EC 1.3.99.1
   Fumarate + Menaquinol 8 -> Menaquinone 8 + Succinate  (cytoplasm)
   Genes: WP_002894951.1 or BN426_RS21430 or BN426_RS03605 or ((BN426_RS21440 or WP_002885530.1) and BN426_RS03610 and (WP_002885526.1 or BN426_RS21445) and unknown gene and (BN426_RS25125 or WP_004152023.1) and BN426_RS28090) or ((BN426_RS21435 or BN426_RS03600) and (BN426_RS03605 or BN426_RS21430 or WP_002894951.1))

10. Malate dehydrogenase (menaquinone 8 as acceptor), EC 1.1.5.4
   L-malate + Menaquinone 8 -> Menaquinol 8 + Oxaloacetate  (cytoplasm)
   Genes: WP_004152242.1 or BN426_RS15275 or WP_002912994.1 or BN426_RS25095

11. Malate Dehydrogenase, EC 1.1.1.299, 1.1.1.37
   L-malate + Nicotinamide adenine dinucleotide <-> proton + Nicotinamide adenine dinucleotide - reduced + Oxaloacetate  (cytoplasm)
   Genes: BN426_RS14540 or BN426_RS28165 or WP_002918570.1 or BN426_RS28165 or BN426_RS14540 or WP_002918570.1

12. ITP oxaloacetate carboxy lyase adding ITP phosphoenolpyruvate forming, irreversible
   ITP(3-) + Oxaloacetate -> Carbon dioxide + IDP(3-) + Phosphoenolpyruvate  (cytoplasm)
   Genes: BN426_RS15550 or WP_002922591.1

13. Oxaloacetate synthase, reversible, EC 2.3.3.1, 2.3.3.3, 4.1.3.7
   Citrate + Coenzyme A + proton <-> Acetyl-CoA + Water + Oxaloacetate  (cytoplasm)
   Genes: BN426_RS03615 or BN426_RS06920 or WP_002914344.1 or BN426_RS02970 or WP_002888490.1 or BN426_RS16955

14. phosphoenolpyruvate carboxykinase, EC 4.1.1.49
   ATP + Oxaloacetate -> ADP + Carbon dioxide + Phosphoenolpyruvate  (cytoplasm)
   Genes: BN426_RS24255 or BN426_RS08240

15. succinate dehydrogenase (irreversible), EC 1.3.5.2
   Ubiquinone-8 + Succinate -> Fumarate + Ubiquinol-8  (cytoplasm)
   Genes: BN426_RS21430 or WP_002894951.1 or BN426_RS03605 or (BN426_RS28090 and (WP_004152023.1 or BN426_RS25125) and unknown gene and (WP_002885526.1 or BN426_RS21445) and BN426_RS03610 and (BN426_RS21440 or WP_002885530.1)) or ((BN426_RS03605 or BN426_RS21430 or WP_002894951.1) and (BN426_RS03600 or BN426_RS21435))

16. fumarate reductase, EC 1.3.99.1
   2-Demethylmenaquinol 8 + Fumarate -> 2-Demethylmenaquinone 8 + Succinate  (cytoplasm)
   Genes: BN426_RS03605 or WP_002894951.1 or BN426_RS21430 or ((BN426_RS25125 or WP_004152023.1) and BN426_RS28090 and BN426_RS03610 and (WP_002885530.1 or BN426_RS21440) and unknown gene and (BN426_RS21445 or WP_002885526.1)) or ((BN426_RS03600 or BN426_RS21435) and (WP_002894951.1 or BN426_RS21430 or BN426_RS03605))

17. succinyl-CoA synthetase (ADP-forming), EC 6.2.1.5
   ATP + Coenzyme A + Succinate <-> ADP + hydrogenphosphate + Succinyl-CoA  (cytoplasm)
   Genes: BN426_RS03585 and BN426_RS03580

18. succinyl-CoA:enzyme N6-(dihydrolipoyl)lysine S-succinyltransferase, irreversible
   dihydrolipoamide + Succinyl-CoA -> S-Succinyldihydrolipoamide + Coenzyme A  (cytoplasm)
   Genes: BN426_RS03590

19. fumarate reductase, EC 1.3.99.1
   Fumarate + Ubiquinol-8 -> Ubiquinone-8 + Succinate  (cytoplasm)

20. Fumarase, EC 4.2.1.2
   Fumarate + Water <-> L-malate  (cytoplasm)
   Genes: BN426_RS25300 or BN426_RS25140 or BN426_RS25295 or WP_002903313.1 or WP_004152246.1

21. (S)-Malate:FAD oxidoreductase, irreversible
   Flavin adenine dinucleotide oxidized + L-malate -> Flavin adenine dinucleotide reduced + Oxaloacetate  (cytoplasm)
   Genes: WP_004152242.1 or BN426_RS15275 or WP_002912994.1 or BN426_RS25095

22. Malate dehydrogenase (ubiquinone 8 as acceptor), EC 1.1.5.4
   L-malate + Ubiquinone-8 -> Oxaloacetate + Ubiquinol-8  (cytoplasm)
   Genes: BN426_RS25095 or BN426_RS15275 or WP_002912994.1 or WP_004152242.1

23. malic enzyme (NAD), EC 1.1.1.38
   L-malate + Nicotinamide adenine dinucleotide -> Carbon dioxide + Nicotinamide adenine dinucleotide - reduced + Pyruvate  (cytoplasm)
   Genes: BN426_RS10470 or WP_002906125.1

24. Citrate Lyase, EC 4.1.3.6
   Citrate -> Acetate + Oxaloacetate  (cytoplasm)
   Genes: BN426_RS02125 or BN426_RS02120 or BN426_RS02130

25. succinate dehyrdogenase, EC 1.3.99.1
   Flavin adenine dinucleotide reduced + Ubiquinone-8 <-> Flavin adenine dinucleotide oxidized + Ubiquinol-8  (cytoplasm)
   Genes: ((BN426_RS03605 or WP_002894951.1 or BN426_RS21430) and (BN426_RS21435 or BN426_RS03600)) or BN426_RS28090 or BN426_RS03610

Genes: BN426_RS03595, BN426_RS16720, BN426_RS24720, BN426_RS02125, BN426_RS02120, BN426_RS02130, WP_002894951.1, BN426_RS21430, BN426_RS03605, BN426_RS21440, WP_002885530.1, BN426_RS03610, WP_002885526.1, BN426_RS21445, BN426_RS25125, WP_004152023.1, BN426_RS28090, BN426_RS21435, BN426_RS03600, BN426_RS25300, BN426_RS25140, BN426_RS25295, WP_002903313.1, WP_004152246.1, BN426_RS07145, WP_002884570.1, WP_029497456.1, WP_004152242.1, BN426_RS15275, WP_002912994.1, BN426_RS25095, BN426_RS14540, BN426_RS28165, WP_002918570.1, BN426_RS10470, WP_002906125.1, BN426_RS15550, WP_002922591.1, BN426_RS03615, BN426_RS06920, WP_002914344.1, BN426_RS02970, WP_002888490.1, BN426_RS16955, BN426_RS24255, BN426_RS08240, BN426_RS03585, BN426_RS03580, BN426_RS03590

Subsystem: Citric acid cycle